Pyruvate metabolism in an organism or community that the file does not name
Subsystem of SRR9274798.asm1 (Gibbons-Lab/2021_microbiome_course_data), a genome-scale metabolic model of an organism or community that the file does not name. It holds 11 reactions and 15 genes.
The model file names no subsystems; reactions are grouped by the subsystem or pathway that their identifiers have in BiGG, VMH, KEGG or MetaCyc, so a group may be only a fragment of its pathway.

1. Acetate kinase (ACKr), EC 2.7.2.1, 2.7.2.15
   Acetate + ATP ⇌ Acetyl phosphate + ADP  (cytosol)
   Genes: k141_30_6 or k141_74_92

2. Phosphotransacetylase (PTAr), EC 2.3.1.8
   Acetyl-CoA + Phosphate ⇌ Acetyl phosphate + CoA  (cytosol)
   Genes: k141_30_7

3. Alcohol dehydrogenase (L-lactaldehyde) (ALCD22_L), EC 1.1.1.21, 1.1.1.6, 1.1.1.78
   L-Lactaldehyde + NAD+ ⇌ H+ + Methylglyoxal + NADH  (cytosol)
   Genes: k141_74_100

4. PANO
   H2O + Methylglyoxal + NAD+ → 2 H+ + NADH + Pyruvate  (cytosol)
   Genes: k141_74_112

5. Pyruvate formate lyase (PFL), EC 2.3.1.54
   CoA + Pyruvate → Acetyl-CoA + Formate  (cytosol)
   Genes: k141_48_112 or (k141_48_111 and k141_48_112)

6. Acetaldehyde dehydrogenase (acetylating) (ACALD), EC 1.2.1.10
   Acetaldehyde + CoA + NAD+ ⇌ Acetyl-CoA + H+ + NADH  (cytosol)
   Genes: k141_32_77 or k141_74_214

7. Aldose reductase (acetol) (ALR3)
   Acetol cytosol + H+ + NADPH → (S)-Propane-1,2-diol + NADP+  (cytosol)
   Genes: k141_18_1 or k141_74_214

8. Lactate racemase (LacR), EC 5.1.2.1
   L-Lactate ⇌ D-Lactate  (cytosol)
   Genes: k141_18_17

9. Sodium transport out via ABC system (NAabcO), EC 3.6.3.15, 3.6.3.7
   ATP [cytosol] + H2O [cytosol] + Sodium [cytosol] → ADP [cytosol] + H+ [cytosol] + Sodium [extracellular space] + Phosphate [cytosol]
   Genes: k141_48_55

10. Alcohol dehydrogenase  reverse rxn  acetaldehyde   ethanol (ALCD2ir), EC 1.1.1.1, 1.1.1.71
   Acetaldehyde + H+ + NADH ⇌ Ethanol + NAD+  (cytosol)
   Genes: k141_21_43 or k141_74_77

11. Alcohol dehydrogenase (ethanol) (ALCD2x), EC 1.1.1.1, 1.1.1.71
   Ethanol + NAD+ ⇌ Acetaldehyde + H+ + NADH  (cytosol)
   Genes: k141_21_43 or k141_21_74 or k141_32_77 or k141_74_214 or k141_74_77